Cardiolipin Biosynthesis CL(i-12:0/a-25:0/a-25:0/i-14:0)[rac] (SMP0371750)

Organism: Homo sapiens
Category: Metabolite Pathway / Metabolic

Summary:
Cardiolipin (CL) is an important component of the inner mitochondrial membrane where it constitutes about 20% of the total lipid composition. It is essential for the optimal function of numerous enzymes that are involved in mitochondrial energy metabolism (Wikipedia). Cardiolipin biosynthesis occurs mainly in the mitochondria, but there also exists an alternative synthesis route for CDP-diacylglycerol that takes place in the endoplasmic reticulum. This second route may supplement this pathway. All membrane-localized enzymes are coloured dark green in the image. First, dihydroxyacetone phosphate (or glycerone phosphate) from glycolysis is used by the cytosolic enzyme glycerol-3-phosphate dehydrogenase [NAD(+)] to synthesize sn-glycerol 3-phosphate. Second, the mitochondrial outer membrane enzyme glycerol-3-phosphate acyltransferase esterifies an acyl-group to the sn-1 position of sn-glycerol 3-phosphate to form 1-acyl-sn-glycerol 3-phosphate (lysophosphatidic acid or LPA). Third, the enzyme 1-acyl-sn-glycerol-3-phosphate acyltransferase converts LPA into phosphatidic acid (PA or 1,2-diacyl-sn-glycerol 3-phosphate) by esterifying an acyl-group to the sn-2 position of the glycerol backbone. PA is then transferred to the inner mitochondrial membrane to continue cardiolipin synthesis. Fourth, magnesium-dependent phosphatidate cytidylyltransferase catalyzes the conversion of PA into CDP-diacylglycerol. Fifth, CDP-diacylglycerol--glycerol-3-phosphate 3-phosphatidyltransferase synthesizes phosphatidylglycerophosphate (PGP). Sixth, phosphatidylglycerophosphatase and protein-tyrosine phosphatase dephosphorylates PGP to form phosphatidylglycerol (PG). Last, cardiolipin synthase catalyzes the synthesis of cardiolipin by transferring a phosphatidyl group from a second CDP-diacylglycerol to PG. It requires a divalent metal cation cofactor.

Reactions among these elements:
1. Dihydroxyacetone phosphate + NADH => Glycerol 3-phosphate + NAD; enzyme: Glycerol-3-phosphate dehydrogenase [NAD(+)], cytoplasmic (GPD1)
2. Isododecanoyl-CoA + Glycerol 3-phosphate => Coenzyme A + LysoPA(i-12:0/0:0); enzyme: Glycerol-3-phosphate acyltransferase (GPAM)
3. LysoPA(i-12:0/0:0) + Anteisopentacosanoyl-CoA => PA(i-12:0/a-25:0) + Coenzyme A; enzyme: 1-Acyl-sn-glycerol-3-phosphate acyltransferase epsilon (AGPAT5)
4. Cytidine triphosphate + PA(i-12:0/a-25:0) => Pyrophosphate + CDP-DG(i-12:0/a-25:0); enzyme: Phosphatidate cytidylyltransferase 2 (CDS2)
5. CDP-DG(i-12:0/a-25:0) + Glycerol 3-phosphate => PGP(i-12:0/a-25:0) + Cytidine monophosphate; enzyme: CDP-diacylglycerol--glycerol-3-phosphate 3-phosphatidyltransferase, mitochondrial (PGS1)

Proteins:
Glycerol-3-phosphate dehydrogenase [NAD(+)], cytoplasmic (GPD1, P21695); 1-Acyl-sn-glycerol-3-phosphate acyltransferase epsilon (AGPAT5, Q9NUQ2); Phosphatidate cytidylyltransferase 2 (CDS2, O95674); CDP-diacylglycerol--glycerol-3-phosphate 3-phosphatidyltransferase, mitochondrial (PGS1, Q32NB8); Phosphatidylglycerophosphatase and protein-tyrosine phosphatase 1 (PTPMT1, Q8WUK0); Cardiolipin synthase (CRLS1, Q9UJA2); Glycerol-3-phosphate acyltransferase

Genes in the diagram:
GPAM

Metabolites:
Anteisopentacosanoyl-CoA; CDP-DG(a-25:0/i-14:0); CDP-DG(i-12:0/a-25:0); Coenzyme A; Cytidine monophosphate; Cytidine triphosphate; Dihydroxyacetone phosphate; Glycerol 3-phosphate; Hydrogen Ion; Isododecanoyl-CoA; LysoPA(i-12:0/0:0); NAD; NADH; PA(i-12:0/a-25:0); PG(16:0/16:0); PGP(i-12:0/a-25:0); Phosphate; Pyrophosphate; Water

References:
PMID 16678169, PMID 21173190, PMID 22409430, PMID 16460752, PMID 24549054, PMID 7772607, PMID 14702039, PMID 17974005